Pathway: Lysine biosynthesis - Sulfitobacter sp. LC.270.F.C4
KEGG pathway slcz00300
Organism: Sulfitobacter sp. LC.270.F.C4 (Prokaryotes > Bacteria > Alphaproteobacteria > Sulfitobacter)
Projected from a reference pathway through KEGG orthologs, so not all of it need apply to this organism.
Only part of this genome's gene assignments is listed here.
Class: Metabolism > Amino acid metabolism

Reactions
* (2S,4S)-4-Hydroxy-2,3,4,5-tetrahydrodipicolinate => 2,3,4,5-Tetrahydrodipicolinate. 2,3,4,5-Tetrahydrodipicolinate + NAD+ + H2O <=> (2S,4S)-4-Hydroxy-2,3,4,5-tetrahydrodipicolinate + NADH + H+ (R04198, EC 1.17.1.8). Catalysed by 4-hydroxy-tetrahydrodipicolinate reductase: dapB (R1T45_07300).
* (2S,4S)-4-Hydroxy-2,3,4,5-tetrahydrodipicolinate => 2,3,4,5-Tetrahydrodipicolinate. 2,3,4,5-Tetrahydrodipicolinate + NADP+ + H2O <=> (2S,4S)-4-Hydroxy-2,3,4,5-tetrahydrodipicolinate + NADPH + H+ (R04199, EC 1.17.1.8). Catalysed by 4-hydroxy-tetrahydrodipicolinate reductase: dapB.
* LL-2,6-Diaminoheptanedioate <=> meso-2,6-Diaminoheptanedioate (R02735, EC 5.1.1.7). Catalysed by diaminopimelate epimerase: dapF (R1T45_06325).
* 2,3,4,5-Tetrahydrodipicolinate => N-Succinyl-2-L-amino-6-oxoheptanedioate. Succinyl-CoA + 2,3,4,5-Tetrahydrodipicolinate + H2O <=> CoA + N-Succinyl-2-L-amino-6-oxoheptanedioate (R04365, EC 2.3.1.117). Catalysed by 2,3,4,5-tetrahydropyridine-2,6-dicarboxylate N-succinyltransferase: dapD (R1T45_05050).
